One subsystem of filtered-Reactions.tbl (DriesClose/Validation-PaRMMoSaHN), a genome-scale metabolic model of an organism or community that the file does not name: 7 reactions and 4 genes.

1. alpha-D-Glucose 1-phosphate 1,6-phosphomutase, EC 5.4.2.2, 2.7.5.1
   Glucose-1-phosphate <=> D-glucose-6-phosphate  (cytosol)
   Genes: NOEMGP_11010

2. D-Ribose 1,5-phosphomutase, EC 5.4.2.7, 2.7.5.6
   Ribose 1-phosphate <=> ribose-5-phosphate  (cytosol)
   Genes: NOEMGP_05600 or NOEMGP_11010

3. alpha-D-Hexose 1-phosphate 1,6-phosphomutase, EC 5.4.2.2, 2.7.5.1
   alpha-D-Hexose 1-phosphate <=> alpha-D-Hexose 6-phosphate  (cytosol)
   Genes: NOEMGP_11010

4. 1,4-alpha-glucan branching enzyme (glycogen -> bglycogen), EC 2.4.1.18
   branching glycogen => Glycogen  (cytosol)
   Genes: NOEMGP_13535 or NOEMGP_15540

5. 1,4-alpha-glucan branching enzyme, EC 2.4.1.18
   Amylose <=> Glycogen  (cytosol)
   Genes: NOEMGP_13535 or NOEMGP_15540

6. alpha-D-glucose 1,6-phosphomutase, EC 5.4.2.2, 2.7.5.1
   Glucose-1-phosphate <=> beta-D-Glucose 6-phosphate  (cytosol)
   Genes: NOEMGP_11010

7. D-Ribose 1,5-phosphomutase, EC 5.4.2.7, 2.7.5.6
   Ribose 1-phosphate <=> alpha-D-Ribose 5-phosphate  (cytosol)
   Genes: NOEMGP_05600 or NOEMGP_11010

Subsystem: glycogen biosynthesis III (from alpha-maltose 1-phosphate)